Fructose and mannose metabolism in Streptococcus agalactiae serotype V (strain ATCC BAA-611 / 2603 V/R)
Subsystem of Path2Models BMID000000141805, a genome-scale metabolic model of Streptococcus agalactiae serotype V (strain ATCC BAA-611 / 2603 V/R). It holds 15 reactions and 25 genes.
The model assigns no subsystems; reactions are grouped by the KEGG pathway of their KEGG reaction, so a group may be only a fragment of its pathway. Arrows are two-way because the pipeline did not curate directions.

reaction | equation | compartment | EC | gene rule | PMID
MNXR2184_i: D-fructose-1,6-bisphosphate D-glyceraldehyde-3-phosphate-lyase (glycerone-phosphate-forming) | D-fructofuranose 1,6-bisphosphate(4-) <-> D-glyceraldehyde 3-phosphate + glycerone phosphate | intracellular | 4.1.2.13 | SAG0127 or MetaCyc_GHVY_181_MONOMER | -
MNXR5115_i: D-glyceraldehyde-3-phosphate aldose-ketose-isomerase | glycerone phosphate <-> D-glyceraldehyde 3-phosphate | intracellular | 5.3.1.1 | SAG0763 or MetaCyc_GHVY_854_MONOMER | -
MNXR2185_i: D-Fructose 1-phosphate D-glyceraldehyde-3-phosphate-lyase | D-glyceraldehyde + glycerone phosphate <-> D-fructofuranose 1-phosphate(2-) | intracellular | 4.1.2.13 | SAG0127 or MetaCyc_GHVY_181_MONOMER | -
MNXR59461_i: Protein-N(pai)-phosphohistidine:sugar N(pai)-phosphotransferase | 2 H(+) + Protein histidine + D-fructofuranose 1-phosphate(2-) <-> beta-D-fructofuranose + Protein N(pi)-phospho-L-histidine | intracellular | 2.7.1.69 | SAG1346 | -
MNXR15097_i: Protein-N(pai)-phosphohistidine:sugar N(pai)-phosphotransferase | 2 H(+) + D-mannopyranose 6-phosphate(2-) + Protein histidine <-> D-mannopyranose + Protein N(pi)-phospho-L-histidine | intracellular | 2.7.1.69 | SAG0359 or SAG0360 or SAG0361 or SAG1948 or SAG1949 or SAG1950 or SAG1951 | -
MNXR2949_i: ATP:D-mannose 6-phosphotransferase | H(+) + D-mannopyranose 6-phosphate(2-) + ADP <-> D-mannopyranose + ATP | intracellular | 2.7.1.1, 2.7.1.7 | SAG0359 or SAG0360 or SAG0361 or SAG1948 or SAG1949 or SAG1950 or SAG1951 | -
MNXR35952_i: ATP:D-fructose 6-phosphotransferase | H(+) + ADP + beta-D-fructofuranose 6-phosphate(2-) <-> beta-D-fructofuranose + ATP | intracellular | 2.7.1.1, 2.7.1.4 | SAG1689 or MetaCyc_GHVY_1785_MONOMER | -
MNXR20480_i: ATP:D-fructose 1-phosphotransferase | H(+) + ADP + D-fructofuranose 1-phosphate(2-) <-> beta-D-fructofuranose + ATP | intracellular | 2.7.1.3 | SAG1346 | -
MNXR2301_i: ATP:D-fructose-1-phosphate 6-phosphotransferase | H(+) + D-fructofuranose 1,6-bisphosphate(4-) + ADP <-> ATP + D-fructofuranose 1-phosphate(2-) | intracellular | 2.7.1.56 | SAG1347 or MetaCyc_GHVY_1441_MONOMER | -
MNXR39694_i: ATP:D-fructose-6-phosphate 1-phosphotransferase | H(+) + D-fructofuranose 1,6-bisphosphate(4-) + ADP <-> ATP + beta-D-fructofuranose 6-phosphate(2-) | intracellular | 2.7.1.11 | SAG0940 or SAG0516 or MetaCyc_GHVY_1031_MONOMER | -
MNXR39683_i: D-Fructose-1,6-bisphosphate 1-phosphohydrolase | H2O + D-fructofuranose 1,6-bisphosphate(4-) <-> beta-D-fructofuranose 6-phosphate(2-) + phosphate | intracellular | 3.1.3.11 | SAG0516 or SAG0940 or MetaCyc_GHVY_606_MONOMER | -
MNXR35641_i: D-mannose-6-phosphate aldose-ketose-isomerase | beta-D-fructofuranose 6-phosphate(2-) <-> D-mannopyranose 6-phosphate(2-) | intracellular | 5.3.1.8 | SAG1688 or MetaCyc_GHVY_1784_MONOMER | -
MNXR4351_i: D-mannose 6-phosphate 1,6-phosphomutase | alpha-D-mannose 1-phosphate(2-) <-> D-mannopyranose 6-phosphate(2-) | intracellular | 5.4.2.8 | SAG0493 or MetaCyc_GHVY_583_MONOMER | -
MNXR39690_i: diphosphate:D-fructose-6-phosphate 1-phosphotransferase | H(+) + D-fructofuranose 1,6-bisphosphate(4-) + phosphate <-> diphosphate(3-) + beta-D-fructofuranose 6-phosphate(2-) | intracellular | 2.7.1.90 | SAG0516 or SAG0940 | -
MNXR3412_i: GTP:alpha-D-mannose-1-phosphate guanylyltransferase | H(+) + GTP + alpha-D-mannose 1-phosphate(2-) <-> diphosphate(3-) + GDP-alpha-D-mannose | intracellular | 2.7.7.13 | MetaCyc_GHVY_945_MONOMER | -